One subsystem of Path2Models BMID000000142435, a genome-scale metabolic model of Serratia marcescens FGI94: 2 reactions and 4 genes.
The model assigns no subsystems; reactions are grouped by the KEGG pathway of their KEGG reaction, so a group may be only a fragment of its pathway. Arrows are two-way because the pipeline did not curate directions.

reaction | equation | compartment | EC | gene rule | PMID
1-hydroxymethylnaphthalene:NAD+ oxidoreductase | H(+) + NADH(2-) + 1-naphthaldehyde <=> (1-naphthyl)methanol + NAD(+) | intracellular | 1.1.1.1 | D781_1465 or D781_2447 or D781_3394 or D781_4205 | -
(2-naphthyl)methanol:NAD+ oxidoreductase | H(+) + NADH(2-) + 2-naphthaldehyde <=> (2-naphthyl)methanol + NAD(+) | intracellular | 1.1.1.1, 1.1.1.90 | D781_1465 or D781_2447 or D781_3394 or D781_4205 | -

Subsystem: Naphthalene degradation